# Ubiquinone and other terpenoid-quinone biosynthesis - Enterobacter hormaechei NCTC 9394
KEGG pathway eclo00130
Organism: Enterobacter hormaechei NCTC 9394 (Prokaryotes > Bacteria > Enterobacteria > Enterobacter)
The steps and any description are KEGG's general ones. This genome's genes are matched to them by orthology.
Class: Metabolism > Metabolism of cofactors and vitamins

Ubiquinone (UQ), also called coenzyme Q, and plastoquinone (PQ) are electron carriers in oxidative phosphorylation and photosynthesis, respectively. The quinoid nucleus of ubiquinone is derived from the shikimate pathway; 4-hydroxybenzoate is directly formed from chorismate in bacteria, while it can be formed from either chorismate or tyrosine in yeast. The following biosynthesis of terpenoid moiety involves reactions of prenylation, decarboxylation, and three hydroxylations alternating with three methylations. The order of these reactions are somewhat different between bacteria and yeast. Phylloquinone (vitamin K1), menaquinone (vitamin K2), and tocopherol (vitamin E) are fat-soluble vitamins. Phylloquinone is a compound present in all photosynthetic plants serving as a cofactor for photosystem I-mediated electron transport. Menaquinone is an obligatory component of the electron-transfer pathway in bacteria.

## Menaquinone biosynthesis, chorismate (+ polyprenyl-PP) => menaquinol (module M00116, partly present)
1) Chorismate <=> Isochorismate (R01717, EC 5.4.4.2). Catalysed by isochorismate synthase: ENC_21400.
2) Isochorismate => 2-Succinyl-5-enolpyruvyl-6-hydroxy-3-cyclohexene-1-carboxylate. Isochorismate + 2-Oxoglutarate <=> 2-Succinyl-5-enolpyruvyl-6-hydroxy-3-cyclohexene-1-carboxylate + CO2 (R08165, EC 2.2.1.9). Catalysed by 2-succinyl-5-enolpyruvyl-6-hydroxy-3-cyclohexene-1-carboxylate synthase: ENC_39410.
3) 2-Succinyl-5-enolpyruvyl-6-hydroxy-3-cyclohexene-1-carboxylate => (1R,6R)-6-Hydroxy-2-succinylcyclohexa-2,4-diene-1-carboxylate. Reaction R08166. No gene is listed for this step.
4) (1R,6R)-6-Hydroxy-2-succinylcyclohexa-2,4-diene-1-carboxylate => 2-Succinylbenzoate. 2-Succinylbenzoate + H2O <=> (1R,6R)-6-Hydroxy-2-succinylcyclohexa-2,4-diene-1-carboxylate (R04031, EC 4.2.1.113). Catalysed by o-succinylbenzoate synthase: ENC_39450.
5) 2-Succinylbenzoate => 2-Succinylbenzoyl-CoA. ATP + 2-Succinylbenzoate + CoA <=> AMP + Diphosphate + 2-Succinylbenzoyl-CoA (R04030, EC 6.2.1.26). Catalysed by o-succinylbenzoate---CoA ligase: ENC_39460.
6) 2-Succinylbenzoyl-CoA <=> 1,4-Dihydroxy-2-naphthoyl-CoA. 2-Succinylbenzoyl-CoA <=> 1,4-Dihydroxy-2-naphthoyl-CoA + H2O (R07263, EC 4.1.3.36). Catalysed by naphthoate synthase: ENC_39440.
7) 1,4-Dihydroxy-2-naphthoyl-CoA => 1,4-Dihydroxy-2-naphthoate. 1,4-Dihydroxy-2-naphthoyl-CoA + H2O <=> 1,4-Dihydroxy-2-naphthoate + CoA (R07262, EC 3.1.2.28). Catalysed by 1,4-dihydroxy-2-naphthoyl-CoA hydrolase: ENC_13900.
8) 1,4-Dihydroxy-2-naphthoate + all-trans-Polyprenyl diphosphate => Demethylmenaquinol. all-trans-Polyprenyl diphosphate + 1,4-Dihydroxy-2-naphthoate <=> Demethylmenaquinol + Diphosphate + CO2 (R10757, EC 2.5.1.74). Catalysed by 1,4-dihydroxy-2-naphthoate polyprenyltransferase: ENC_00930.
9) Demethylmenaquinol => Menaquinol. Demethylmenaquinol + S-Adenosyl-L-methionine <=> Menaquinol + S-Adenosyl-L-homocysteine (R09736, EC 2.1.1.163). Catalysed by demethylmenaquinone methyltransferase / 2-methoxy-6-polyprenyl-1,4-benzoquinol methylase: ENC_01780.

## Ubiquinone biosynthesis, O2-independent, prokaryotes, chorismate (+ polyprenyl-PP) => ubiquinol (module M00989, partly present)
1) Chorismate <=> 4-Hydroxybenzoate. 4-Hydroxybenzoate + Pyruvate <=> Chorismate (R01302, EC 4.1.3.40). Catalysed by chorismate lyase: ENC_04700.
2) 4-Hydroxybenzoate + all-trans-Polyprenyl diphosphate => 4-Hydroxy-3-polyprenylbenzoate. all-trans-Polyprenyl diphosphate + 4-Hydroxybenzoate <=> 4-Hydroxy-3-polyprenylbenzoate + Diphosphate (R05000, EC 2.5.1.39). Catalysed by 4-hydroxybenzoate polyprenyltransferase: ENC_04710.
3) 4-Hydroxy-3-polyprenylbenzoate => 2-Polyprenylphenol. 2-Polyprenylphenol + CO2 <=> 4-Hydroxy-3-polyprenylbenzoate (R04985, EC 4.1.1.98). Catalysed by 4-hydroxy-3-polyprenylbenzoate decarboxylase: ENC_01700; flavin prenyltransferase: ENC_29900, ENC_38970.
4) 2-Polyprenylphenol => 2-Polyprenyl-6-hydroxyphenol. 2-Polyprenylphenol + Prephenate + Acceptor <=> 2-Polyprenyl-6-hydroxyphenol + Phenylpyruvate + CO2 + Reduced acceptor (R13439, EC 1.97.1.15). Catalysed by 2-(all-trans-polyprenyl)phenol 6-hydroxylase (prephenate) UbiU: ENC_33960; 2-(all-trans-polyprenyl)phenol 6-hydroxylase (prephenate) UbiV: ENC_33970.
5) 2-Polyprenyl-6-hydroxyphenol => 2-Polyprenyl-6-methoxyphenol. Reaction R08769. No gene is listed for this step.
6) 2-Polyprenyl-6-methoxyphenol => 2-Methoxy-6-all-trans-polyprenyl-1,4-benzoquinol. 2-Polyprenyl-6-methoxyphenol + Prephenate + Acceptor <=> 2-Methoxy-6-all-trans-polyprenyl-1,4-benzoquinol + Phenylpyruvate + CO2 + Reduced acceptor (R13440, EC 1.97.1.15). Catalysed by 2-(all-trans-polyprenyl)phenol 6-hydroxylase (prephenate) UbiU: ENC_33960; 2-(all-trans-polyprenyl)phenol 6-hydroxylase (prephenate) UbiV: ENC_33970.
7) 2-Methoxy-6-all-trans-polyprenyl-1,4-benzoquinol => 5-Methoxy-2-methyl-3-(all-trans-polyprenyl)benzene-1,4-diol. S-Adenosyl-L-methionine + 2-Methoxy-6-all-trans-polyprenyl-1,4-benzoquinol <=> S-Adenosyl-L-homocysteine + 5-Methoxy-2-methyl-3-(all-trans-polyprenyl)benzene-1,4-diol (R09737, EC 2.1.1.201). Catalysed by demethylmenaquinone methyltransferase / 2-methoxy-6-polyprenyl-1,4-benzoquinol methylase: ENC_01780.
8) 5-Methoxy-2-methyl-3-(all-trans-polyprenyl)benzene-1,4-diol => 3-Demethylubiquinol. 5-Methoxy-2-methyl-3-(all-trans-polyprenyl)benzene-1,4-diol + Prephenate + Acceptor <=> 3-Demethylubiquinol + Phenylpyruvate + CO2 + Reduced acceptor (R13441, EC 1.97.1.15). Catalysed by 2-(all-trans-polyprenyl)phenol 6-hydroxylase (prephenate) UbiU: ENC_33960; 2-(all-trans-polyprenyl)phenol 6-hydroxylase (prephenate) UbiV: ENC_33970.
9) 3-Demethylubiquinol => Ubiquinol. Reaction R12657. No gene is listed for this step.

## Ubiquinone biosynthesis, prokaryotes, chorismate (+ polyprenyl-PP) => ubiquinol (module M00117, partly present)
1) Chorismate <=> 4-Hydroxybenzoate. Reaction R01302 (ENC_04700), as in step 1 of module M00989.
2) 4-Hydroxybenzoate + all-trans-Polyprenyl diphosphate => 4-Hydroxy-3-polyprenylbenzoate. Reaction R05000 (ENC_04710), as in step 2 of module M00989.
3) 4-Hydroxy-3-polyprenylbenzoate => 2-Polyprenylphenol. Reaction R04985 (ENC_01700, ENC_29900, ENC_38970), as in step 3 of module M00989.
4) 2-Polyprenylphenol => 2-Polyprenyl-6-hydroxyphenol. Reaction R08768. No gene is listed for this step.
5) 2-Polyprenyl-6-hydroxyphenol => 2-Polyprenyl-6-methoxyphenol. Reaction R08769. No gene is listed for this step.
6) 2-Polyprenyl-6-methoxyphenol => 2-Methoxy-6-all-trans-polyprenyl-1,4-benzoquinol. 2-Polyprenyl-6-methoxyphenol + Oxygen <=> 2-Methoxy-6-all-trans-polyprenyl-1,4-benzoquinol + H2O (R12658, EC 1.14.13.-). Catalysed by 2-octaprenyl-6-methoxyphenol hydroxylase: ENC_31470.
7) 2-Methoxy-6-all-trans-polyprenyl-1,4-benzoquinol => 5-Methoxy-2-methyl-3-(all-trans-polyprenyl)benzene-1,4-diol. Reaction R09737 (ENC_01780), as in step 7 of module M00989.
8) 5-Methoxy-2-methyl-3-(all-trans-polyprenyl)benzene-1,4-diol => 3-Demethylubiquinol. 5-Methoxy-2-methyl-3-(all-trans-polyprenyl)benzene-1,4-diol + Reduced acceptor + Oxygen <=> 3-Demethylubiquinol + Acceptor + H2O (R12067, EC 1.14.99.60). Catalysed by 3-demethoxyubiquinol 3-hydroxylase: ENC_20540.
9) 3-Demethylubiquinol => Ubiquinol. Reaction R12657. No gene is listed for this step.

## Further reactions
- Phylloquinone => Phylloquinol. Phylloquinone + NADH + H+ <=> Phylloquinol + NAD+ (R03816, EC 1.6.5.2). Catalysed by NAD(P)H dehydrogenase (quinone): ENC_16400; NAD(P)H dehydrogenase (quinone): ENC_43130.
- Links 2-Polyprenyl-3-methyl-6-methoxy-1,4-benzoquinone and 2-Polyprenyl-3-methyl-5-hydroxy-6-methoxy-1,4-benzoquinone. 2-Polyprenyl-3-methyl-6-methoxy-1,4-benzoquinone + Reduced acceptor + Oxygen <=> 2-Polyprenyl-3-methyl-5-hydroxy-6-methoxy-1,4-benzoquinone + Acceptor + H2O (R08775, EC 1.14.13.-). Catalysed by 3-demethoxyubiquinol 3-hydroxylase: ENC_20540.
- Menaquinone => Menaquinol. Menaquinone + H+ + NADH <=> Menaquinol + NAD+ (R02964, EC 1.6.5.2). Catalysed by NAD(P)H dehydrogenase (quinone): ENC_16400; NAD(P)H dehydrogenase (quinone): ENC_43130.
- 2-Polyprenyl-6-methoxyphenol + Oxygen <=> 2-Polyprenyl-6-methoxy-1,4-benzoquinone + H2O (R08773, EC 1.14.13.-). Catalysed by 2-octaprenyl-6-methoxyphenol hydroxylase: ENC_31470.
- 2-Polyprenyl-6-methoxy-1,4-benzoquinone + S-Adenosyl-L-methionine <=> 2-Polyprenyl-3-methyl-6-methoxy-1,4-benzoquinone + S-Adenosyl-L-homocysteine (R08774). Catalysed by demethylmenaquinone methyltransferase / 2-methoxy-6-polyprenyl-1,4-benzoquinol methylase: ENC_01780.

## Other genes on the map
- ENC_33950: Putative lipid carrier protein [K24843]
